Transport in Spiroplasma taiwanense CT-1
Subsystem of KBase model GCF_000439435.1, a genome-scale metabolic model of Spiroplasma taiwanense CT-1. It holds 33 reactions and 16 genes.
The model file names no subsystems; reactions are grouped by the subsystem or pathway that their identifiers have in BiGG, VMH, KEGG or MetaCyc, so a group may be only a fragment of its pathway.

1. Lead (Pb+2) ABC transporter
   H2O [cytosol] + ATP [cytosol] + Pb [cytosol] => ADP [cytosol] + Phosphate [cytosol] + H+ [cytosol] + Pb [extracellular space]
   Genes: STAIW_RS02690 and STAIW_RS02765

2. oligopeptide-transporting ATPase, EC 3.6.3.23, 3.A.1.5.-
   H2O [cytosol] + ATP [cytosol] + L-alanylglycine [extracellular space] => ADP [cytosol] + Phosphate [cytosol] + H+ [cytosol] + L-alanylglycine [cytosol]
   Genes: (STAIW_RS04220 and STAIW_RS05725 and STAIW_RS04250) or (STAIW_RS04290 and STAIW_RS04230) or (STAIW_RS04225 and STAIW_RS04255 and STAIW_RS04275) or (STAIW_RS04215 and STAIW_RS04245)

3. Dipeptide transport via ABC system (ala-thr), EC 3.A.1.5.-
   H2O [cytosol] + ATP [cytosol] + ala-L-Thr-L [extracellular space] => ADP [cytosol] + Phosphate [cytosol] + H+ [cytosol] + ala-L-Thr-L [cytosol]
   Genes: (STAIW_RS04220 and STAIW_RS05725 and STAIW_RS04250) or (STAIW_RS04290 and STAIW_RS04230) or (STAIW_RS04225 and STAIW_RS04255 and STAIW_RS04275) or (STAIW_RS04215 and STAIW_RS04245)

4. Dipeptide transport via ABC system (ala-glu), EC 3.A.1.5.-
   H2O [cytosol] + ATP [cytosol] + ala-L-glu-L [extracellular space] => ADP [cytosol] + Phosphate [cytosol] + H+ [cytosol] + ala-L-glu-L [cytosol]
   Genes: (STAIW_RS04220 and STAIW_RS05725 and STAIW_RS04250) or (STAIW_RS04290 and STAIW_RS04230) or (STAIW_RS04225 and STAIW_RS04255 and STAIW_RS04275) or (STAIW_RS04215 and STAIW_RS04245)

5. salicin transport via PEP:Pyr PTS
   Phosphoenolpyruvate [cytosol] + Salicin [extracellular space] <=> Pyruvate [cytosol] + Salicin-6P [cytosol]
   Genes: STAIW_RS01825 and STAIW_RS00595

6. Lactose transport via PEP:Pyr PTS
   Phosphoenolpyruvate [cytosol] + LACT [extracellular space] <=> Pyruvate [cytosol] + Lactose-6-phosphate [cytosol]
   Genes: STAIW_RS03705

7. oligopeptide-transporting ATPase, EC 3.6.3.23, 3.A.1.5.-
   H2O [cytosol] + ATP [cytosol] + Cys-Gly [extracellular space] => ADP [cytosol] + Phosphate [cytosol] + H+ [cytosol] + Cys-Gly [cytosol]
   Genes: (STAIW_RS04220 and STAIW_RS05725 and STAIW_RS04250) or (STAIW_RS04290 and STAIW_RS04230) or (STAIW_RS04225 and STAIW_RS04255 and STAIW_RS04275) or (STAIW_RS04215 and STAIW_RS04245)

8. oligopeptide-transporting ATPase, EC 3.6.3.23, 3.A.1.5.-
   H2O [cytosol] + ATP [cytosol] + Gly-Met [extracellular space] => ADP [cytosol] + Phosphate [cytosol] + H+ [cytosol] + Gly-Met [cytosol]
   Genes: (STAIW_RS04220 and STAIW_RS05725 and STAIW_RS04250) or (STAIW_RS04290 and STAIW_RS04230) or (STAIW_RS04225 and STAIW_RS04255 and STAIW_RS04275) or (STAIW_RS04215 and STAIW_RS04245)

9. oligopeptide-transporting ATPase, EC 3.6.3.23, 3.A.1.5.-
   H2O [cytosol] + ATP [cytosol] + ala-L-asp-L [extracellular space] => ADP [cytosol] + Phosphate [cytosol] + H+ [cytosol] + ala-L-asp-L [cytosol]
   Genes: (STAIW_RS04220 and STAIW_RS05725 and STAIW_RS04250) or (STAIW_RS04290 and STAIW_RS04230) or (STAIW_RS04255 and STAIW_RS04225 and STAIW_RS04275) or (STAIW_RS04215 and STAIW_RS04245)

10. Gly-Phe ABC transporters, EC 3.A.1.5.-
   H2O [cytosol] + ATP [cytosol] + Gly-Phe [extracellular space] => ADP [cytosol] + Phosphate [cytosol] + H+ [cytosol] + Gly-Phe [cytosol]
   Genes: (STAIW_RS04220 and STAIW_RS05725 and STAIW_RS04250) or (STAIW_RS04290 and STAIW_RS04230) or (STAIW_RS04255 and STAIW_RS04225 and STAIW_RS04275) or (STAIW_RS04215 and STAIW_RS04245)

11. Gly-Cys ABC transporters, EC 3.A.1.5.-
   H2O [cytosol] + ATP [cytosol] + Gly-Cys [extracellular space] => ADP [cytosol] + Phosphate [cytosol] + H+ [cytosol] + Gly-Cys [cytosol]
   Genes: (STAIW_RS04220 and STAIW_RS05725 and STAIW_RS04250) or (STAIW_RS04290 and STAIW_RS04230) or (STAIW_RS04225 and STAIW_RS04255 and STAIW_RS04275) or (STAIW_RS04215 and STAIW_RS04245)

12. oligopeptide-transporting ATPase, EC 3.6.3.23, 3.A.1.5.-
   H2O [cytosol] + ATP [cytosol] + Gly-Gln [extracellular space] => ADP [cytosol] + Phosphate [cytosol] + H+ [cytosol] + Gly-Gln [cytosol]
   Genes: (STAIW_RS04220 and STAIW_RS05725 and STAIW_RS04250) or (STAIW_RS04290 and STAIW_RS04230) or (STAIW_RS04225 and STAIW_RS04255 and STAIW_RS04275) or (STAIW_RS04215 and STAIW_RS04245)

13. Mg2+-importing ATPase, EC 3.6.3.2, 7.2.2.m
   H2O [cytosol] + ATP [cytosol] + Mg [extracellular space] => ADP [cytosol] + Phosphate [cytosol] + H+ [cytosol] + Mg [cytosol]

14. Gly-Try ABC transporters, EC 3.A.1.5.-
   H2O [cytosol] + ATP [cytosol] + Gly-Tyr [extracellular space] => ADP [cytosol] + Phosphate [cytosol] + H+ [cytosol] + Gly-Tyr [cytosol]
   Genes: (STAIW_RS04220 and STAIW_RS05725 and STAIW_RS04250) or (STAIW_RS04290 and STAIW_RS04230) or (STAIW_RS04225 and STAIW_RS04255 and STAIW_RS04275) or (STAIW_RS04215 and STAIW_RS04245)

15. oligopeptide-transporting ATPase, EC 3.6.3.23, 3.A.1.5.-
   H2O [cytosol] + ATP [cytosol] + Ala-Leu [extracellular space] => ADP [cytosol] + Phosphate [cytosol] + H+ [cytosol] + Ala-Leu [cytosol]
   Genes: (STAIW_RS04220 and STAIW_RS05725 and STAIW_RS04250) or (STAIW_RS04290 and STAIW_RS04230) or (STAIW_RS04255 and STAIW_RS04225 and STAIW_RS04275) or (STAIW_RS04215 and STAIW_RS04245)

16. oligopeptide-transporting ATPase, EC 3.6.3.23
   H2O [cytosol] + ATP [cytosol] + gly-asp-L [extracellular space] => ADP [cytosol] + Phosphate [cytosol] + H+ [cytosol] + gly-asp-L [cytosol]
   Genes: (STAIW_RS04220 and STAIW_RS05725 and STAIW_RS04250) or (STAIW_RS04290 and STAIW_RS04230) or (STAIW_RS04255 and STAIW_RS04225 and STAIW_RS04275) or (STAIW_RS04215 and STAIW_RS04245)

17. Dipeptide transport via ABC system (gly-pro-L), EC 3.A.1.5.-
   H2O [cytosol] + ATP [cytosol] + gly-pro-L [extracellular space] => ADP [cytosol] + Phosphate [cytosol] + H+ [cytosol] + gly-pro-L [cytosol]
   Genes: (STAIW_RS04220 and STAIW_RS05725 and STAIW_RS04250) or (STAIW_RS04290 and STAIW_RS04230) or (STAIW_RS04255 and STAIW_RS04225 and STAIW_RS04275) or (STAIW_RS04215 and STAIW_RS04245)

18. Gly-Leu ABC transporters, EC 3.A.1.5.-
   H2O [cytosol] + ATP [cytosol] + Gly-Leu [extracellular space] => ADP [cytosol] + Phosphate [cytosol] + H+ [cytosol] + Gly-Leu [cytosol]
   Genes: (STAIW_RS04220 and STAIW_RS05725 and STAIW_RS04250) or (STAIW_RS04290 and STAIW_RS04230) or (STAIW_RS04255 and STAIW_RS04225 and STAIW_RS04275) or (STAIW_RS04215 and STAIW_RS04245)

19. O2 transport via diffusion
   O2 [extracellular space] <=> O2 [cytosol]

20. Dipeptide transport via ABC system (gly-glu)
   H2O [cytosol] + ATP [cytosol] + gly-glu-L [extracellular space] => ADP [cytosol] + Phosphate [cytosol] + H+ [cytosol] + gly-glu-L [cytosol]
   Genes: (STAIW_RS04220 and STAIW_RS05725 and STAIW_RS04250) or (STAIW_RS04290 and STAIW_RS04230) or (STAIW_RS04225 and STAIW_RS04255 and STAIW_RS04275) or (STAIW_RS04215 and STAIW_RS04245)

21. oligopeptide-transporting ATPase, EC 3.6.3.23, 3.A.1.5.-
   H2O [cytosol] + ATP [cytosol] + Ala-Gln [extracellular space] => ADP [cytosol] + Phosphate [cytosol] + H+ [cytosol] + Ala-Gln [cytosol]
   Genes: (STAIW_RS04220 and STAIW_RS05725 and STAIW_RS04250) or (STAIW_RS04290 and STAIW_RS04230) or (STAIW_RS04255 and STAIW_RS04225 and STAIW_RS04275) or (STAIW_RS04215 and STAIW_RS04245)

22. Uracil permease, EC 2.A.40.-.-
   H+ [extracellular space] + Uracil [extracellular space] <=> H+ [cytosol] + Uracil [cytosol]
   Genes: STAIW_RS00775

23. Dipeptide transport via ABC system (met-ala), EC 3.A.1.5.-
   H2O [cytosol] + ATP [cytosol] + met-L-ala-L [extracellular space] => ADP [cytosol] + Phosphate [cytosol] + H+ [cytosol] + met-L-ala-L [cytosol]
   Genes: (STAIW_RS04220 and STAIW_RS05725 and STAIW_RS04250) or (STAIW_RS04290 and STAIW_RS04230) or (STAIW_RS04255 and STAIW_RS04225 and STAIW_RS04275) or (STAIW_RS04215 and STAIW_RS04245)

24. Dipeptide transport via ABC system (gly-asn), EC 3.A.1.5.-
   H2O [cytosol] + ATP [cytosol] + gly-asn-L [extracellular space] => ADP [cytosol] + Phosphate [cytosol] + H+ [cytosol] + gly-asn-L [cytosol]
   Genes: (STAIW_RS04220 and STAIW_RS05725 and STAIW_RS04250) or (STAIW_RS04290 and STAIW_RS04230) or (STAIW_RS04255 and STAIW_RS04225 and STAIW_RS04275) or (STAIW_RS04215 and STAIW_RS04245)

25. oligopeptide-transporting ATPase, EC 3.6.3.23, 3.A.1.5.-
   H2O [cytosol] + ATP [cytosol] + Ala-His [extracellular space] => ADP [cytosol] + Phosphate [cytosol] + H+ [cytosol] + Ala-His [cytosol]
   Genes: (STAIW_RS04220 and STAIW_RS05725 and STAIW_RS04250) or (STAIW_RS04290 and STAIW_RS04230) or (STAIW_RS04225 and STAIW_RS04255 and STAIW_RS04275) or (STAIW_RS04215 and STAIW_RS04245)

26. CO2 transporter via diffusion
   CO2 [extracellular space] <=> CO2 [cytosol]

27. cobalt transport in/out via permease (no H+)
   Co2+ [extracellular space] => Co2+ [cytosol]

28. ammonium transport out via K+ antiport
   NH3 [extracellular space] + K+ [cytosol] => NH3 [cytosol] + K+ [extracellular space]

29. sulfate transport in via proton symport, EC 2.A.53.-.-
   Sulfate [extracellular space] + H+ [extracellular space] => Sulfate [cytosol] + H+ [cytosol]

30. chlorideion transport out via diffusion
   Cl- [extracellular space] => Cl- [cytosol]

31. ZN2t4
   Zn2+ [extracellular space] + H+ [cytosol] + K+ [cytosol] => Zn2+ [cytosol] + H+ [extracellular space] + K+ [extracellular space]

32. Copper transport via ABC system
   H2O [cytosol] + ATP [cytosol] + Cu2+ [extracellular space] => ADP [cytosol] + Phosphate [cytosol] + Cu2+ [cytosol] + H+ [cytosol]
   Genes: STAIW_RS02690 and STAIW_RS02765

33. Copper-transporting ATPase, EC 3.6.3.-, 3.6.3.4, 3.A.3.-.-
   H2O [cytosol] + ATP [cytosol] + Cu2+ [cytosol] => ADP [cytosol] + Phosphate [cytosol] + Cu2+ [extracellular space] + H+ [cytosol]
   Genes: STAIW_RS02690 and STAIW_RS02765